Pathway: Pentose and glucuronate interconversions - Staphylococcus aureus subsp. aureus Mu50 (MRSA/VISA)
KEGG pathway sav00040
Organism: Staphylococcus aureus subsp. aureus Mu50 (MRSA/VISA) (Prokaryotes > Bacteria > Bacilli > Staphylococcus)
Projected from a reference pathway through KEGG orthologs, so not all of it need apply to this organism.
Class: Metabolism > Carbohydrate metabolism

## Reactions
  Xylitol <=> D-Xylulose. Xylitol + NAD+ <=> D-Xylulose + NADH + H+ (R01896, EC 1.1.1.14). Catalysed by L-iditol 2-dehydrogenase: SAV0248, SAV0250.
  D-Glucose 1-phosphate => UDP-glucose. UTP + D-Glucose 1-phosphate <=> Diphosphate + UDP-glucose (R00289, EC 2.7.7.9). Catalysed by UTP--glucose-1-phosphate uridylyltransferase: gtaB (SAV2500).
  D-Ribulose 5-phosphate <=> D-Xylulose 5-phosphate (R01529, EC 5.1.3.1). Catalysed by ribulose-phosphate 3-epimerase: cfxE (SAV1222).
  D-Ribitol 5-phosphate <=> D-Ribulose 5-phosphate. D-Ribitol 5-phosphate + NADP+ <=> D-Ribulose 5-phosphate + NADPH + H+ (R01525, EC 1.1.1.405). Catalysed by ribitol-5-phosphate 2-dehydrogenase (NADP+): SAV0252, SAV0256.
  D-Ribulose <=> D-Ribulose 5-phosphate. ATP + D-Ribulose <=> ADP + D-Ribulose 5-phosphate (R01526, EC 2.7.1.16). Catalysed by L-ribulokinase: araB (SAV0552).
  L-Ribulose <=> L-Ribulose 5-phosphate. ATP + L-Ribulose <=> ADP + L-Ribulose 5-phosphate (R02439, EC 2.7.1.16). Catalysed by L-ribulokinase: araB.
  D-Ribitol 5-phosphate <=> CDP-ribitol. CTP + D-Ribitol 5-phosphate <=> Diphosphate + CDP-ribitol (R02921, EC 2.7.7.40). Catalysed by D-ribitol-5-phosphate cytidylyltransferase: SAV0251, SAV0255.

## Compounds on the reference map, across all species
Pyruvate; 2-Oxoglutarate; UDP-glucose; D-Glucose 1-phosphate; Glycerone phosphate; Glycerol; UDP-glucuronate; D-Xylose; D-Glucuronate; D-Ribulose 5-phosphate; 2-Dehydro-3-deoxy-D-gluconate; D-Arabinose; D-Xylulose 5-phosphate; L-Arabinose; Glycolaldehyde; D-Ribulose; D-Xylulose; L-Xylulose; D-Galacturonate; Xylitol; 2,5-Dioxopentanoate; Pectate; Ribitol; D-Lyxose; D-Xylonate; L-Ribulose; D-Mannonate; L-Arabitol; D-Tagaturonate; 3-Dehydro-L-gulonate; Pectin; CDP-ribitol; L-Gulonate; D-Altronate; D-Fructuronate; D-Ribitol 5-phosphate; L-Ribulose 5-phosphate; L-Lyxose; D-Arabitol; D-Xylonolactone; Digalacturonate; L-Glyceraldehyde; D-Xylono-1,4-lactone; beta-D-Glucuronoside; L-Xylulose 5-phosphate; 2-Dehydro-3-deoxy-D-xylonate; 5-Dehydro-4-deoxy-D-glucuronate; (4S)-4,6-Dihydroxy-2,5-dioxohexanoate; (4R,5S)-4,5,6-Trihydroxy-2,3-dioxohexanoate; D-Glucuronate 1-phosphate; L-Xylonate; L-Lyxonate; 4-(4-Deoxy-alpha-D-gluc-4-enuronosyl)-D-galacturonate; L-Xylulose 1-phosphate; 3-Dehydro-L-gulonate 6-phosphate; L-Galactonate; 2-Dehydro-3-deoxy-L-galactonate; 3,6-Anhydro-alpha-L-galactopyranose; 3,6-Anhydro-L-galactonate; D-Ribulose 1-phosphate; 4-Deoxy-L-threo-hex-4-enopyranuronate

## Related pathways
  Glycolysis / Gluconeogenesis; Citrate cycle (TCA cycle); Pentose phosphate pathway; Galactose metabolism; Ascorbate and aldarate metabolism; Amino sugar and nucleotide sugar metabolism; Glycerolipid metabolism; Inositol phosphate metabolism; Riboflavin metabolism
